AGORA2 Campylobacter jejuni subsp jejuni 129 258: Atrazine degradation
Organism: Campylobacter jejuni subsp jejuni 129 258
4 reactions and 3 genes.

1. biuret amidohydrolase (BUAMDH)
   Biuret + Water <=> Allophanate + Ammonium  (cytosol)
   Genes: WP_002869061.1 or CJE1_RS04470

2. Biuret amidohydrolase (BURTADH)
   Biuret + Water + proton <=> Carbon dioxide + Ammonium + Urea  (cytosol)
   Genes: WP_002869061.1 or CJE1_RS04470

3. 4-(Ethylamino)-2-hydroxy-6-(isopropylamino)-1,3,5-triazine ethylaminohydrolase (EAHTZNEAH)
   Water + proton + Hydroxyatrazine <=> Ethylamine + N-Isopropylammelide  (cytosol)
   Genes: WP_002855258.1

4. 4-(Ethylamino)-2-hydroxy-6-(isopropylamino)-1,3,5-triazine ethylaminohydrolase (ETHAHISATEAH)
   2-Chloro-4-hydroxy-6-amino-1,3,5-triazine + Water <=> Hydrochloric Acid + Ammelide  (cytosol)
   Genes: WP_002855258.1